One subsystem of AGORA2 Staphylococcus aureus M0663, a genome-scale metabolic model of Staphylococcus aureus M0663, version 2.01: 11 reactions and 3 genes.

- ATP + Cobinamide + H+ <-> Adenosyl cobinamide + triphosphate(5-) in the cytosol. Cobinamide adenyltransferase (EC 2.5.1.17), no gene assigned. MetaNetX MNXR81868.
- Adenosyl cobinamide + ATP -> Adenosyl cobinamide phosphate + ADP + H+ in the cytosol. Adenosyl cobinamide kinase (EC 2.7.1.156), no gene assigned. MetaNetX MNXR81559.
- Adenosyl cobinamide phosphate + GTP + H+ -> Adenosine-GDP-cobinamide + Diphosphate in the cytosol. Adenosyl cobinamide phosphate guanyltransferase (EC 2.7.1.156), no gene assigned. MetaNetX MNXR356.
- Adenosine-GDP-cobinamide + N1-(alpha-D-ribosyl)-5,6-dimethylbenzimidazole -> Adenosylcobalamin + GMP + H+ in the cytosol. Adenosylcobalamin 5-phosphate synthase (EC 3.1.3.73), no gene assigned. MetaNetX MNXR81563.
- ATP + Cob(I)alamin + H+ <-> Adenosylcobalamin + triphosphate(5-) in the cytosol. cob(I)alamin adenosyltransferase (EC 2.5.1.17), no gene assigned. MetaNetX MNXR81874.
- 2 S-Adenosyl-L-methionine + Coproporphyrinogen III -> 2 CO2 + 2 5-Deoxyadenosine + 2 L-methionine + Protoporphyrinogen IX in the cytosol. Oxygen Independent coproporphyrinogen-III oxidase (EC 1.3.99.22), no gene assigned. MetaNetX MNXR1273.
- N1-(5-Phospho-alpha-D-ribosyl)-5,6-dimethylbenzimidazole + H2O -> phosphate + N1-(alpha-D-ribosyl)-5,6-dimethylbenzimidazole in the cytosol. alpha-ribazole 5-phosphate phosphatase (EC 3.1.3.-), no gene assigned. MetaNetX MNXR4671.
- S-Adenosyl-L-methionine + Uroporphyrinogen III <-> S-Adenosyl-L-homocysteine + H+ + Precorrin 1 in the cytosol. S adenosyl L methionine uroporphyrinogen III C methyltransferase, encoded by B459_RS07795. MetaNetX MNXR5475.
- S-Adenosyl-L-methionine + Precorrin 1 <-> S-Adenosyl-L-homocysteine + dihydrosirohydrochlorin in the cytosol. S adenosyl L methionine precorrin 1 C methyltransferase, encoded by B459_RS07795. MetaNetX MNXR6043.
- dihydrosirohydrochlorin + NAD+ -> H+ + NADH + sirohydrochlorin in the cytosol. sirohydrochlorin dehydrogenase (NAD) (EC 1.3.1.76, 2.1.1.107), encoded by 1213723.3.2294_2.peg or 1213723.3.2509_1.peg. MetaNetX MNXR69898.
- Fe2+ + sirohydrochlorin -> 3 H+ + Siroheme in the cytosol. sirohydrochlorin ferrochelatase (EC 2.1.1.107, 1.3.1.76, 4.99.1.4), no gene assigned. MetaNetX MNXR69900.

Genes: B459_RS07795, 1213723.3.2294_2.peg, 1213723.3.2509_1.peg

Subsystem: Vitamin B12 metabolism